A KEGG organism pathway
Organism: Erwinia pyrifoliae Ep1/96 (Prokaryotes > Bacteria > Enterobacteria > Erwinia)
Genes are placed on KEGG's reference pathway by orthology. The organism may not use every step.

[Reactions]
* L-Tyrosine <=> 3-(4-Hydroxyphenyl)pyruvate. L-Tyrosine + 2-Oxoglutarate <=> 3-(4-Hydroxyphenyl)pyruvate + L-Glutamate (R00734, EC 2.6.1.1, 2.6.1.57, 2.6.1.9). Catalysed by aspartate aminotransferase: aspC (EpC_22570); histidinol-phosphate aminotransferase: hisC (EpC_14180); aromatic-amino-acid transaminase: tyrB (EpC_33110).
* Prephenate => 3-(4-Hydroxyphenyl)pyruvate. Prephenate + NAD+ <=> 3-(4-Hydroxyphenyl)pyruvate + CO2 + NADH + H+ (R01728, EC 1.3.1.12). Catalysed by chorismate mutase / prephenate dehydrogenase: tyrA (EpC_27740).

This pathway is Novobiocin biosynthesis - Erwinia pyrifoliae Ep1/96.
KEGG pathway epy00401
Class: Metabolism > Biosynthesis of other secondary metabolites
